2-Oxocarboxylic acid metabolism - Chanodichthys erythropterus (predatory carp)
KEGG pathway cery01210
Organism: Chanodichthys erythropterus (predatory carp) (Eukaryotes > Animals > Fishes > Cypriniformes)
Genes are placed on KEGG's reference pathway by orthology. The organism may not use every step.
Class: Pathway map

## Citrate cycle, first carbon oxidation, oxaloacetate => 2-oxoglutarate (module M00010, complete in this genome)
1. Oxaloacetate + Acetyl-CoA => Citrate. Citrate + CoA <=> Acetyl-CoA + H2O + Oxaloacetate (R00351, EC 2.3.3.1). Catalysed by citrate synthase: cs (137008948).
2. Citrate => Isocitrate. Citrate <=> cis-Aconitate + H2O (R01325, EC 4.2.1.3). Catalysed by aconitate hydratase: aco2 (137007902), aco1 (137030037). Then: Isocitrate <=> cis-Aconitate + H2O (R01900, EC 4.2.1.3). Catalysed by aconitate hydratase: aco2, aco1. Alternatively: Citrate <=> Isocitrate (R01324, EC 4.2.1.3). Catalysed by aconitate hydratase: aco2, aco1.
3. Isocitrate => 2-Oxoglutarate. Isocitrate + NADP+ <=> Oxalosuccinate + NADPH + H+ (R01899, EC 1.1.1.42). Catalysed by isocitrate dehydrogenase: idh2 (137023416), idh1 (137035989). Then: Oxalosuccinate <=> 2-Oxoglutarate + CO2 (R00268, EC 1.1.1.42). Catalysed by isocitrate dehydrogenase: idh2, idh1. Alternatively: Isocitrate + NADP+ <=> 2-Oxoglutarate + CO2 + NADPH + H+ (R00267, EC 1.1.1.42). Catalysed by isocitrate dehydrogenase: idh2, idh1. Alternatively: Isocitrate + NAD+ <=> 2-Oxoglutarate + CO2 + NADH + H+ (R00709, EC 1.1.1.41). Catalysed by isocitrate dehydrogenase (NAD+): 137008795, idh3g (137009680), idh3b (137012333), idh3a (137014622).

## Further reactions
- 3-Methyl-2-oxobutanoic acid <=> L-Valine. L-Valine + 2-Oxoglutarate <=> 3-Methyl-2-oxobutanoic acid + L-Glutamate (R01214, EC 2.6.1.42). Catalysed by branched-chain amino acid aminotransferase: bcat2 (137017555), bcat1 (137024431).
- (S)-3-Methyl-2-oxopentanoic acid <=> L-Isoleucine. L-Isoleucine + 2-Oxoglutarate <=> (S)-3-Methyl-2-oxopentanoic acid + L-Glutamate (R02199, EC 2.6.1.42). Catalysed by branched-chain amino acid aminotransferase: bcat2, bcat1.
- L-Glutamate => N-Acetyl-L-glutamate. Acetyl-CoA + L-Glutamate <=> CoA + N-Acetyl-L-glutamate (R00259, EC 2.3.1.1). Catalysed by N-acetylglutamate synthase: nags (137010640).
- N-Acetylornithine => L-Ornithine. N-Acetylornithine + H2O <=> Acetate + L-Ornithine (R00669, EC 3.5.1.14). Catalysed by aminoacylase: acy1 (137029012).
- 2-Oxoglutarate <=> L-Glutamate. L-Alanine + 2-Oxoglutarate <=> Pyruvate + L-Glutamate (R00258, EC 2.6.1.2). Catalysed by alanine transaminase: 137002498, gpt (137002584), si:ch211-217a12.1 (137007844), gptl (137019249), gpt2 (137031261).
- Links 2-Oxoglutarate + L-Phenylalanine and L-Glutamate + Phenylpyruvate. L-Phenylalanine + 2-Oxoglutarate <=> Phenylpyruvate + L-Glutamate (R00694, EC 2.6.1.1). Catalysed by aspartate aminotransferase, cytoplasmic: got1 (137020857), got1l1 (137027271); aspartate aminotransferase, mitochondrial: got2a (137023382), got2b (137031190).
- Links 2-Oxoglutarate + L-Tyrosine and L-Glutamate + 3-(4-Hydroxyphenyl)pyruvate. L-Tyrosine + 2-Oxoglutarate <=> 3-(4-Hydroxyphenyl)pyruvate + L-Glutamate (R00734, EC 2.6.1.1). Catalysed by aspartate aminotransferase, cytoplasmic: got1, got1l1; aspartate aminotransferase, mitochondrial: got2a, got2b.
- 2-Oxoglutarate => Succinyl-CoA. 2-Oxoglutarate + CoA + NAD+ <=> Succinyl-CoA + CO2 + NADH + H+ (R08549, EC 1.2.1.105). Catalysed by 2-oxoglutarate dehydrogenase E1 component: ogdhl (137020088), ogdha (137027291), ogdhb (137028536); dihydrolipoyl dehydrogenase: dldh (137015256); 2-oxoglutarate dehydrogenase E2 component (dihydrolipoamide succinyltransferase): dlst (137006374).
- 2-Oxoadipate => Glutaryl-CoA. 2-Oxoadipate + CoA + NAD+ <=> Glutaryl-CoA + CO2 + NADH + H+ (R01933, EC 1.2.1.-). Catalysed by dihydrolipoyl dehydrogenase: dldh; 2-oxoglutarate dehydrogenase E2 component (dihydrolipoamide succinyltransferase): dlst; 2-oxoadipate dehydrogenase E1 component: dhtkd1 (137015167).
- 2-Oxoadipate <=> L-2-Aminoadipate. L-2-Aminoadipate + 2-Oxoglutarate <=> 2-Oxoadipate + L-Glutamate (R01939, EC 2.6.1.39). Catalysed by kynurenine/2-aminoadipate aminotransferase: 137029993, aadat (137030613).
- Pyruvate => Acetyl-CoA. Pyruvate + CoA + NAD+ <=> Acetyl-CoA + CO2 + NADH + H+ (R00209, EC 1.2.1.104). Catalysed by pyruvate dehydrogenase E1 component subunit alpha: pdha1b (137014098), pdha1a (137034795); pyruvate dehydrogenase E1 component subunit beta: pdhb (137029243); dihydrolipoyl dehydrogenase: dldh; pyruvate dehydrogenase E2 component (dihydrolipoyllysine-residue acetyltransferase): dlat (137012159).
- 3-Methyl-2-oxobutanoic acid => 2-Methylpropanoyl-CoA. 3-Methyl-2-oxobutanoic acid + CoA + NAD+ <=> 2-Methylpropanoyl-CoA + CO2 + NADH + H+ (R01210, EC 1.2.1.25). Catalysed by 2-oxoisovalerate dehydrogenase E1 component subunit alpha: bckdha (137022959); 2-oxoisovalerate dehydrogenase E1 component subunit beta: bckdhb (137030041); dihydrolipoyl dehydrogenase: dldh; 2-oxoisovalerate dehydrogenase E2 component (dihydrolipoyl transacylase): 137002756, dbt (137029105).
- 2-Oxobutanoate <=> (S)-2-Aminobutanoate. (S)-2-Aminobutanoate + 2-Oxoglutarate <=> 2-Oxobutanoate + L-Glutamate (R10991, EC 2.6.1.42). Catalysed by branched-chain amino acid aminotransferase: bcat2, bcat1.
- 2-Oxobutanoate <=> (S)-2-Aminobutanoate. L-Alanine + 2-Oxobutanoate <=> Pyruvate + (S)-2-Aminobutanoate (R10992, EC 2.6.1.44). Catalysed by alanine-glyoxylate transaminase / (R)-3-amino-2-methylpropionate-pyruvate transaminase: agxt2 (137012527).
- (S)-3-Methyl-2-oxopentanoic acid => (S)-2-Methylbutanoyl-CoA. (S)-3-Methyl-2-oxopentanoic acid + CoA + NAD+ <=> (S)-2-Methylbutanoyl-CoA + CO2 + NADH + H+ (R03171, EC 1.2.1.25). Catalysed by 2-oxoisovalerate dehydrogenase E1 component subunit alpha: bckdha; 2-oxoisovalerate dehydrogenase E1 component subunit beta: bckdhb; dihydrolipoyl dehydrogenase: dldh; 2-oxoisovalerate dehydrogenase E2 component (dihydrolipoyl transacylase): 137002756, dbt.
- Oxaloacetate <=> L-Aspartate. L-Aspartate + 2-Oxoglutarate <=> Oxaloacetate + L-Glutamate (R00355, EC 2.6.1.1). Catalysed by aspartate aminotransferase, cytoplasmic: got1, got1l1; aspartate aminotransferase, mitochondrial: got2a, got2b.
- 4-Methyl-2-oxopentanoate <=> L-Leucine. L-Leucine + 2-Oxoglutarate <=> 4-Methyl-2-oxopentanoate + L-Glutamate (R01090, EC 2.6.1.42). Catalysed by branched-chain amino acid aminotransferase: bcat2, bcat1.
- 4-Methyl-2-oxopentanoate => 3-Methylbutanoyl-CoA. 4-Methyl-2-oxopentanoate + CoA + NAD+ <=> 3-Methylbutanoyl-CoA + CO2 + NADH + H+ (R01651, EC 1.2.1.25). Catalysed by 2-oxoisovalerate dehydrogenase E1 component subunit alpha: bckdha; 2-oxoisovalerate dehydrogenase E1 component subunit beta: bckdhb; dihydrolipoyl dehydrogenase: dldh; 2-oxoisovalerate dehydrogenase E2 component (dihydrolipoyl transacylase): 137002756, dbt.
- L-Alanine <=> Pyruvate. L-Alanine + Glyoxylate <=> Pyruvate + Glycine (R00369, EC 2.6.1.44). Catalysed by alanine-glyoxylate transaminase / (R)-3-amino-2-methylpropionate-pyruvate transaminase: agxt2; alanine-glyoxylate transaminase / serine-glyoxylate transaminase / serine-pyruvate transaminase: agxtb (137002484), agxta (137011538).
- Links 2-Oxo-5-methylthiopentanoic acid and Homomethionine. 2-Oxo-5-methylthiopentanoic acid + L-Amino acid <=> Homomethionine + 2-Oxo acid (R08622, EC 2.6.1.-). Catalysed by branched-chain amino acid aminotransferase: bcat2, bcat1.
- Links 2-Oxo-6-methylthiohexanoic acid and Dihomomethionine. 2-Oxo-6-methylthiohexanoic acid + L-Amino acid <=> Dihomomethionine + 2-Oxo acid (R08626, EC 2.6.1.-). Catalysed by branched-chain amino acid aminotransferase: bcat2, bcat1.

## Modules complete in this genome
- Lysine degradation, lysine => saccharopine => acetoacetyl-CoA (M00032)
- Citrate cycle, first carbon oxidation, oxaloacetate => 2-oxoglutarate (M00010)
- Citrate cycle, second carbon oxidation, 2-oxoglutarate => oxaloacetate (M00011)
- Pyruvate oxidation, pyruvate => acetyl-CoA (M00307)
